Metabolic pathways - Thiothrix winogradskyi (part 6 of 7)
KEGG pathway twn01100
Organism: Thiothrix winogradskyi (Prokaryotes > Bacteria > other Gammaproteobacteria > Thiothrix)
Derived from the reference map by orthology, which does not show that the pathway is active here.

Further reactions:
  Thiosulfate <=> Sulfate. Thiosulfate + 5 H2O + 8 Ferricytochrome c <=> 2 Sulfate + 8 Ferrocytochrome c + 10 H+ (R10151). Catalysed by L-cysteine S-thiosulfotransferase: soxA (L2Y54_05655), soxA (L2Y54_10175), soxA (L2Y54_11445); L-cysteine S-thiosulfotransferase: soxX (L2Y54_05670), soxX (L2Y54_10170), soxX (L2Y54_11440); S-sulfosulfanyl-L-cysteine sulfohydrolase: soxB (L2Y54_05615); sulfur-oxidizing protein SoxY: L2Y54_05470, soxY (L2Y54_05650), soxY (L2Y54_05665), soxY (L2Y54_10185); sulfur-oxidizing protein SoxZ: soxZ (L2Y54_05645), soxZ (L2Y54_05660), soxZ (L2Y54_10180).
  Hydrogen sulfide <=> Sulfur. Hydrogen sulfide + 2 Ferricytochrome c <=> Sulfur + 2 Ferrocytochrome c + 2 H+ (R09499, EC 1.8.2.3). Catalysed by sulfide dehydrogenase [flavocytochrome c] flavoprotein chain: L2Y54_06570, L2Y54_06620, L2Y54_15950, L2Y54_21270.
  2-Oxoadipate <=> Glutaryl-CoA. 2-Oxoadipate + CoA + NAD+ <=> Glutaryl-CoA + CO2 + NADH + H+ (R01933, EC 1.2.1.-). Catalysed by dihydrolipoyl dehydrogenase: lpdA; 2-oxoglutarate dehydrogenase E2 component (dihydrolipoamide succinyltransferase): odhB.
  Malonyl-[acyl-carrier protein] + Hexadecanoyl-[acp] <=> 3-Oxostearoyl-[acp]. Hexadecanoyl-[acp] + Malonyl-[acyl-carrier protein] <=> 3-Oxostearoyl-[acp] + Acyl-carrier protein + CO2 (R07762, EC 2.3.1.179). Catalysed by 3-oxoacyl-[acyl-carrier-protein] synthase II: fabF.
  3-Oxostearoyl-[acp] <=> (3R)-3-Hydroxyoctadecanoyl-[acyl-carrier protein]. 3-Oxostearoyl-[acp] + NADPH + H+ <=> (3R)-3-Hydroxyoctadecanoyl-[acyl-carrier protein] + NADP+ (R07763, EC 1.1.1.100). Catalysed by 3-oxoacyl-[acyl-carrier protein] reductase: L2Y54_01730, fabG.
  (3R)-3-Hydroxyoctadecanoyl-[acyl-carrier protein] <=> (2E)-Octadecenoyl-[acp]. (3R)-3-Hydroxyoctadecanoyl-[acyl-carrier protein] <=> (2E)-Octadecenoyl-[acp] + H2O (R07764, EC 2.3.1.-, 4.2.1.-). Catalysed by 3-hydroxyacyl-[acyl-carrier-protein] dehydratase: fabZ.
  (2E)-Octadecenoyl-[acp] <=> Octadecanoyl-[acyl-carrier protein]. (2E)-Octadecenoyl-[acp] + NADH + H+ <=> Octadecanoyl-[acyl-carrier protein] + NAD+ (R07765, EC 1.3.1.9). Catalysed by enoyl-[acyl-carrier protein] reductase I: L2Y54_20870.
  CoA <=> Acyl-carrier protein. CoA + Apo-[acyl-carrier protein] <=> Adenosine 3',5'-bisphosphate + Acyl-carrier protein (R01625, EC 2.7.8.7). Catalysed by holo-[acyl-carrier protein] synthase: acpS (L2Y54_18620).
  Pantetheine 4'-phosphate <=> Dephospho-CoA. Dephospho-CoA + H2O <=> Pantetheine 4'-phosphate + AMP (R03036, EC 3.6.1.9). Catalysed by nucleoside triphosphate diphosphatase: mazG (L2Y54_04475).
  (R)-3-Hydroxybutanoyl-CoA <=> Poly-beta-hydroxybutyrate. n (R)-3-Hydroxybutanoyl-CoA <=> Poly-beta-hydroxybutyrate + n CoA (R04254, EC 2.3.1.304). Catalysed by poly[(R)-3-hydroxyalkanoate] polymerase subunit PhaC: L2Y54_07960, phaC (L2Y54_15260), phaC (L2Y54_16930); poly[(R)-3-hydroxyalkanoate] polymerase subunit PhaE: phaE (L2Y54_07955).
  3-Oxopropanoate <=> beta-Alanine. beta-Alanine + 2-Oxoglutarate <=> 3-Oxopropanoate + L-Glutamate (R00908, EC 2.6.1.19). Catalysed by 4-aminobutyrate aminotransferase / (S)-3-amino-2-methylpropionate transaminase / 5-aminovalerate transaminase: gabT.
  Propanoyl-CoA <=> Propanoyl phosphate. Propanoyl-CoA + Orthophosphate <=> Propanoyl phosphate + CoA (R00921, EC 2.3.1.8). Catalysed by phosphate acetyltransferase: pta.
  Propanoyl-CoA <=> 2-Methylacetoacetyl-CoA. Propanoyl-CoA + Acetyl-CoA <=> CoA + 2-Methylacetoacetyl-CoA (R00927, EC 2.3.1.16). Catalysed by acetyl-CoA acyltransferase: L2Y54_01375.
  L-Glutamate <=> L-Glutamine. L-Glutamine + H2O <=> L-Glutamate + Ammonia (R00256, EC 6.3.5.5). Catalysed by carbamoyl-phosphate synthase large subunit: carB; carbamoyl-phosphate synthase small subunit: carA.
  L-Glutamate <=> D-Glutamate (R00260, EC 5.1.1.3). Catalysed by glutamate racemase: murI (L2Y54_08880).
  2-Oxoglutarate <=> L-Glutamate. 2 L-Glutamate + NADP+ <=> L-Glutamine + 2-Oxoglutarate + NADPH + H+ (R00114, EC 1.4.1.13). Catalysed by glutamate synthase (NADPH) large chain: gltB; glutamate synthase (NADPH) small chain: L2Y54_17905.
  (4R)-4-Hydroxy-2-oxoglutarate <=> L-erythro-4-Hydroxyglutamate. L-erythro-4-Hydroxyglutamate + 2-Oxoglutarate <=> (4R)-4-Hydroxy-2-oxoglutarate + L-Glutamate (R05052, EC 2.6.1.1). Catalysed by aspartate aminotransferase: L2Y54_15600.
  Glyoxylate <=> Glycolate. Glycolate + Acceptor <=> Glyoxylate + Reduced acceptor (R00476, EC 1.1.99.14). Catalysed by glycolate dehydrogenase FAD-linked subunit: L2Y54_12865; glycolate dehydrogenase FAD-binding subunit: glcE; glycolate dehydrogenase iron-sulfur subunit: glcF.
  L-Serine + Glyoxylate <=> Glycine + Hydroxypyruvate. L-Serine + Pyruvate <=> Hydroxypyruvate + L-Alanine (R00585, EC 2.6.1.51). Catalysed by alanine-glyoxylate transaminase / serine-glyoxylate transaminase / serine-pyruvate transaminase: L2Y54_02390, L2Y54_12685.
  Acetate <=> Acetyl adenylate. ATP + Acetate <=> Diphosphate + Acetyl adenylate (R00316, EC 6.2.1.1). Catalysed by acetyl-CoA synthetase: acs.
  Acetyl adenylate <=> Acetyl-CoA. Acetyl adenylate + CoA <=> AMP + Acetyl-CoA (R00236, EC 6.2.1.1). Catalysed by acetyl-CoA synthetase: acs.
  Acetaldehyde <=> Acetate. Acetaldehyde + NADP+ + H2O <=> Acetate + NADPH + H+ (R00711, EC 1.2.1.-). Catalysed by aldehyde dehydrogenase: L2Y54_05555.
  Pyruvate <=> (R)-Lactate. (R)-Lactate + NAD+ <=> Pyruvate + NADH + H+ (R00704, EC 1.1.1.28). Catalysed by D-lactate dehydrogenase (quinone): dld (L2Y54_04280).
  L-Cysteate <=> 3-Sulfopyruvate. L-Cysteate + 2-Oxoglutarate <=> 3-Sulfopyruvate + L-Glutamate (R02433, EC 2.6.1.1). Catalysed by aspartate aminotransferase: L2Y54_15600.
  D-Alanine <=> D-Alanyl-D-alanine. ATP + 2 D-Alanine <=> ADP + Orthophosphate + D-Alanyl-D-alanine (R01150, EC 6.3.2.4). Catalysed by D-alanine-D-alanine ligase: L2Y54_09095.
  Pyruvate <=> Mercaptopyruvate. Mercaptopyruvate + Thioredoxin <=> Hydrogen sulfide + Pyruvate + Thioredoxin disulfide (R03105, EC 2.8.1.2). Catalysed by thiosulfate/3-mercaptopyruvate sulfurtransferase: L2Y54_10165, L2Y54_20315.
  3-Sulfinylpyruvate <=> 3-Sulfino-L-alanine. 3-Sulfino-L-alanine + 2-Oxoglutarate <=> 3-Sulfinylpyruvate + L-Glutamate (R02619, EC 2.6.1.1). Catalysed by aspartate aminotransferase: L2Y54_15600.
  L-Cysteine + [Enzyme]-cysteine <=> [Enzyme]-S-sulfanylcysteine. [Enzyme]-cysteine + L-Cysteine <=> [Enzyme]-S-sulfanylcysteine + L-Alanine (R07460, EC 2.8.1.7). Catalysed by cysteine desulfurase: L2Y54_09730, L2Y54_11100.
  Pyruvate <=> (R)-Lactate. (R)-Lactate + Quinone <=> Pyruvate + Hydroquinone (R11591, EC 1.1.5.12). Catalysed by D-lactate dehydrogenase (quinone): dld.
  Mercaptopyruvate <=> L-Cysteine. L-Cysteine + 2-Oxoglutarate <=> Mercaptopyruvate + Glutamate (R00896, EC 2.6.1.1). Catalysed by aspartate aminotransferase: L2Y54_15600.
  Phosphoenolpyruvate <=> Pyruvate. Nucleoside triphosphate + Pyruvate <=> NDP + Phosphoenolpyruvate (R02320, EC 2.7.1.40). Catalysed by pyruvate kinase: pyk, L2Y54_13725.
  Oxaloacetate <=> L-Aspartate. L-Aspartate + H2O + Oxygen <=> Oxaloacetate + Ammonia + Hydrogen peroxide (R00357, EC 1.4.3.16). Catalysed by L-aspartate oxidase: nadB.
  2-Oxoglutarate <=> Succinyl-CoA. 2-Oxoglutarate + CoA + NAD+ <=> Succinyl-CoA + CO2 + NADH + H+ (R08549, EC 1.2.1.105). Catalysed by 2-oxoglutarate dehydrogenase E1 component: L2Y54_12490, L2Y54_13255; dihydrolipoyl dehydrogenase: lpdA; 2-oxoglutarate dehydrogenase E2 component (dihydrolipoamide succinyltransferase): odhB.
  5'-Methylthioadenosine <=> 5'-S-Methyl-5'-thioinosine. 5'-Methylthioadenosine + H2O <=> 5'-S-Methyl-5'-thioinosine + Ammonia (R09660, EC 3.5.4.31). Catalysed by 5-methylthioadenosine/S-adenosylhomocysteine deaminase: L2Y54_18250.
  5'-S-Methyl-5'-thioinosine <=> S-Methyl-5-thio-D-ribose 1-phosphate. 5'-S-Methyl-5'-thioinosine + Orthophosphate <=> Hypoxanthine + S-Methyl-5-thio-D-ribose 1-phosphate (R09668, EC 2.4.2.44). Catalysed by 5'-methylthioinosine phosphorylase: L2Y54_17850.
  (S)-Methylmalonate semialdehyde <=> L-3-Aminoisobutanoate. L-3-Aminoisobutanoate + 2-Oxoglutarate <=> (S)-Methylmalonate semialdehyde + L-Glutamate (R04188, EC 2.6.1.22). Catalysed by 4-aminobutyrate aminotransferase / (S)-3-amino-2-methylpropionate transaminase / 5-aminovalerate transaminase: gabT.
  L-Phenylalanine <=> 2-Phenylacetamide. L-Phenylalanine + Oxygen <=> 2-Phenylacetamide + CO2 (R00698, EC 1.11.1.21). Catalysed by catalase-peroxidase: katG (L2Y54_11910).
  (S)-4-Hydroxymandelate <=> 4-Hydroxyphenylglyoxylate. (S)-4-Hydroxymandelate + Oxygen <=> 4-Hydroxyphenylglyoxylate + Hydrogen peroxide (R06633, EC 1.1.3.46). Catalysed by 4-hydroxymandelate oxidase: L2Y54_11885.
  4-Coumaryl alcohol <=> p-Hydroxyphenyl lignin (R04007, EC 1.11.1.21). Catalysed by catalase-peroxidase: katG.
  Coniferyl alcohol <=> Guaiacyl lignin (R02596, EC 1.11.1.21). Catalysed by catalase-peroxidase: katG.
  Sinapyl alcohol <=> Syringyl lignin (R03919, EC 1.11.1.21). Catalysed by catalase-peroxidase: katG.
  Itaconate <=> Itaconyl-CoA. ATP + Itaconate + CoA <=> ADP + Orthophosphate + Itaconyl-CoA (R02404, EC 6.2.1.5). Catalysed by succinyl-CoA synthetase alpha subunit: sucD; succinyl-CoA synthetase beta subunit: sucC.
  Glycerone phosphate <=> Methylglyoxal. Glycerone phosphate <=> Methylglyoxal + Orthophosphate (R01016, EC 4.2.3.3). Catalysed by methylglyoxal synthase: L2Y54_05250.
  D-Fructose 6-phosphate <=> D-Fructose 1,6-bisphosphate. Diphosphate + D-Fructose 6-phosphate <=> Orthophosphate + D-Fructose 1,6-bisphosphate (R00764, EC 2.7.1.90). Catalysed by ATP-dependent phosphofructokinase / diphosphate-dependent phosphofructokinase: L2Y54_05810.
  D-Ribulose 5-phosphate <=> D-Ribulose. ATP + D-Ribulose <=> ADP + D-Ribulose 5-phosphate (R01526, EC 2.7.1.47). Catalysed by D-ribulokinase: L2Y54_12400.
  GTP <=> GMP. GTP + H2O <=> GMP + Diphosphate (R00426, EC 3.6.1.9). Catalysed by nucleoside triphosphate diphosphatase: mazG.
  GTP <=> Guanosine 3'-diphosphate 5'-triphosphate. ATP + GTP <=> AMP + Guanosine 3'-diphosphate 5'-triphosphate (R00429, EC 2.7.6.5). Catalysed by GTP pyrophosphokinase: L2Y54_03160.
  Guanosine 3'-diphosphate 5'-triphosphate <=> Guanosine 3',5'-bis(diphosphate). Guanosine 3'-diphosphate 5'-triphosphate + H2O <=> Guanosine 3',5'-bis(diphosphate) + Orthophosphate (R03409, EC 3.6.1.11, 3.6.1.40). Catalysed by exopolyphosphatase / guanosine-5'-triphosphate,3'-diphosphate pyrophosphatase: ppx (L2Y54_05070).
  GDP <=> GTP. GTP + Pyruvate <=> GDP + Phosphoenolpyruvate (R00430, EC 2.7.1.40). Catalysed by pyruvate kinase: pyk, L2Y54_13725.
  GTP <=> 3',5'-Cyclic GMP. GTP <=> 3',5'-Cyclic GMP + Diphosphate (R00434, EC 4.6.1.1). Catalysed by adenylate cyclase: L2Y54_20900.
  Guanine <=> GMP. GMP + Diphosphate <=> Guanine + 5-Phospho-alpha-D-ribose 1-diphosphate (R01229, EC 2.4.2.8). Catalysed by hypoxanthine phosphoribosyltransferase: L2Y54_17855.
  Xanthine <=> Xanthosine 5'-phosphate. Xanthosine 5'-phosphate + Diphosphate <=> Xanthine + 5-Phospho-alpha-D-ribose 1-diphosphate (R02142, EC 2.4.2.8). Catalysed by hypoxanthine phosphoribosyltransferase: L2Y54_17855.
  Xanthosine 5'-phosphate <=> Xanthosine. Xanthosine 5'-phosphate + H2O <=> Xanthosine + Orthophosphate (R02719, EC 3.1.3.5). Catalysed by 5'/3'-nucleotidase: surE; 5'-nucleotidase / UDP-sugar diphosphatase: L2Y54_12785.
  Xanthosine <=> Xanthine. Xanthosine + Orthophosphate <=> Xanthine + alpha-D-Ribose 1-phosphate (R02297, EC 2.4.2.1). Catalysed by purine/pyrimidine-nucleoside phosphorylase: L2Y54_17655.
  dGTP <=> dGMP. dGTP + H2O <=> dGMP + Diphosphate (R01855, EC 3.6.1.-). Catalysed by XTP/dITP diphosphohydrolase: rdgB (L2Y54_00515).
  dGTP <=> Deoxyguanosine. dGTP + H2O <=> Deoxyguanosine + Triphosphate (R01856, EC 3.1.5.1). Catalysed by dGTPase: L2Y54_16140.
  Deoxyguanosine <=> dGMP. dGMP + H2O <=> Deoxyguanosine + Orthophosphate (R01968, EC 3.1.3.5). Catalysed by 5'/3'-nucleotidase: surE; 5'-nucleotidase / UDP-sugar diphosphatase: L2Y54_12785.
  GTP <=> dGTP. GTP + Formate <=> dGTP + CO2 + H2O (R11633, EC 1.1.98.6). Catalysed by ribonucleoside-triphosphate reductase (formate): L2Y54_20110.
  Dihydrofolate <=> Folate. Dihydrofolate + NAD+ <=> Folate + NADH + H+ (R02235, EC 1.5.1.3). Catalysed by dihydrofolate reductase: folA.
  Folate <=> Tetrahydrofolate. Tetrahydrofolate + 2 NAD+ <=> Folate + 2 NADH + 2 H+ (R00937, EC 1.5.1.3). Catalysed by dihydrofolate reductase: folA.
  Tetrahydrofolate <=> 10-Formyltetrahydrofolate. 10-Formyltetrahydrofolate + H2O <=> Formate + Tetrahydrofolate (R00944, EC 3.5.1.10). Catalysed by formyltetrahydrofolate deformylase: purU (L2Y54_02090).
  Folinic acid <=> 5,10-Methenyltetrahydrofolate. ATP + Folinic acid + H+ <=> ADP + Orthophosphate + 5,10-Methenyltetrahydrofolate (R02301, EC 6.3.3.2). Catalysed by 5-formyltetrahydrofolate cyclo-ligase: L2Y54_08300.
  Tetrahydrofolate <=> 10-Formyltetrahydrofolate. L-Methionyl-tRNA + 10-Formyltetrahydrofolate <=> Tetrahydrofolate + N-Formylmethionyl-tRNA (R03940, EC 2.1.2.9). Catalysed by methionyl-tRNA formyltransferase: fmt (L2Y54_04560).
  Tetrahydrofolate <=> 5,10-Methenyltetrahydrofolate. 5'-Phosphoribosylglycinamide + 5,10-Methenyltetrahydrofolate + H2O <=> 5'-Phosphoribosyl-N-formylglycinamide + Tetrahydrofolate (R04326, EC 2.1.2.2). Catalysed by phosphoribosylglycinamide formyltransferase 1: purN.
  Folate <=> Tetrahydrofolate. Tetrahydrofolate + 2 NADP+ <=> Folate + 2 NADPH + 2 H+ (R00940, EC 1.5.1.3). Catalysed by dihydrofolate reductase: folA.
  Dihydrofolate <=> Folate. Dihydrofolate + NADP+ <=> Folate + NADPH + H+ (R02236, EC 1.5.1.3). Catalysed by dihydrofolate reductase: folA.
  L-Methionine <=> Methanethiol. O-Acetyl-L-homoserine + Methanethiol <=> L-Methionine + Acetate (R00651, EC 2.5.1.49). Catalysed by O-acetylhomoserine (thiol)-lyase: L2Y54_06880.
  Thiosulfate <=> Sulfite. Thiosulfate + Cyanide ion <=> Sulfite + Thiocyanate (R01931, EC 2.8.1.1). Catalysed by thiosulfate/3-mercaptopyruvate sulfurtransferase: L2Y54_10165, L2Y54_20315.
  P1,P4-Bis(5'-adenosyl)tetraphosphate <=> ADP. P1,P4-Bis(5'-adenosyl)tetraphosphate + H2O <=> 2 ADP (R00125, EC 3.6.1.41). Catalysed by bis(5'-nucleosyl)-tetraphosphatase (symmetrical): L2Y54_05135.
  Adenosine <=> Adenine. Adenosine + Orthophosphate <=> Adenine + alpha-D-Ribose 1-phosphate (R01561, EC 2.4.2.1). Catalysed by purine-nucleoside/S-methyl-5'-thioadenosine phosphorylase / adenosine deaminase: pgeF; purine/pyrimidine-nucleoside phosphorylase: L2Y54_17655.
  ATP <=> AMP. ATP + H2O <=> AMP + Diphosphate (R00087, EC 3.6.1.9). Catalysed by nucleoside triphosphate diphosphatase: mazG.
  ATP <=> 3',5'-Cyclic AMP. ATP <=> 3',5'-Cyclic AMP + Diphosphate (R00089, EC 4.6.1.1). Catalysed by adenylate cyclase: L2Y54_20900.
  3',5'-Cyclic AMP <=> AMP. 3',5'-Cyclic AMP + H2O <=> AMP (R00191, EC 3.1.4.53). Catalysed by 3',5'-cyclic-AMP phosphodiesterase: L2Y54_03550.
  dATP <=> dADP. dATP + Pyruvate <=> dADP + Phosphoenolpyruvate (R01138, EC 2.7.1.40). Catalysed by pyruvate kinase: pyk, L2Y54_13725.
  dADP <=> dAMP. ATP + dAMP <=> ADP + dADP (R01547, EC 2.7.4.3). Catalysed by adenylate kinase: adk.
  dAMP <=> Deoxyadenosine. dAMP + H2O <=> Deoxyadenosine + Orthophosphate (R02088, EC 3.1.3.5). Catalysed by 5'/3'-nucleotidase: surE; 5'-nucleotidase / UDP-sugar diphosphatase: L2Y54_12785.
  ATP <=> dATP. ATP + Formate <=> dATP + CO2 + H2O (R11634, EC 1.1.98.6). Catalysed by ribonucleoside-triphosphate reductase (formate): L2Y54_20110.
  Sulfur <=> Hydrogen sulfide. 4 Sulfur + 4 H2O + Oxygen <=> 2 Hydrogen sulfide + 2 Sulfite (R07365, EC 1.13.11.55). Catalysed by sulfur oxygenase/reductase: L2Y54_03220.
  Sulfite <=> Sulfate. Sulfite + Quinone + H2O <=> Sulfate + Hydroquinone (R11487, EC 1.8.5.6). Catalysed by sulfite dehydrogenase (quinone) subunit SoeA: L2Y54_04105; sulfite dehydrogenase (quinone) subunit SoeB: L2Y54_04110; sulfite dehydrogenase (quinone) subunit SoeC: L2Y54_04115, L2Y54_04135.
  L-Methionine <=> Methanethiol. L-Methionine + H2O <=> Methanethiol + Ammonia + 2-Oxobutanoate (R00654, EC 4.4.1.11). Catalysed by methionine-gamma-lyase: L2Y54_01215.
  Cob(I)yrinate a,c diamide <=> Adenosyl cobyrinate a,c diamide. Cob(I)yrinate a,c diamide + ATP <=> Adenosyl cobyrinate a,c diamide + Triphosphate (R05220, EC 2.5.1.17). Catalysed by cob(I)alamin adenosyltransferase: cobO.
  IMP <=> Hypoxanthine. IMP + Diphosphate <=> Hypoxanthine + 5-Phospho-alpha-D-ribose 1-diphosphate (R01132, EC 2.4.2.8). Catalysed by hypoxanthine phosphoribosyltransferase: L2Y54_17855.
  Dimethylallyl diphosphate <=> tRNA containing 6-isopentenyladenosine. Dimethylallyl diphosphate + tRNA adenine <=> Diphosphate + tRNA containing 6-isopentenyladenosine (R01122, EC 2.5.1.75). Catalysed by tRNA dimethylallyltransferase: miaA (L2Y54_00455).
  2-Oxobutanoate <=> Propanoyl-CoA. 2 Oxidized ferredoxin + 2-Oxobutanoate + CoA <=> 2 Reduced ferredoxin + Propanoyl-CoA + CO2 + 2 H+ (R01199, EC 1.2.7.1). Catalysed by pyruvate ferredoxin oxidoreductase alpha subunit: porA; pyruvate ferredoxin oxidoreductase beta subunit: L2Y54_04050; pyruvate ferredoxin oxidoreductase gamma subunit: L2Y54_04060.
  D-Fructose <=> D-Fructose 6-phosphate. ATP + D-Fructose <=> ADP + D-Fructose 6-phosphate (R00760, EC 2.7.1.4). Catalysed by fructokinase: L2Y54_01540, L2Y54_08595.
  D-Fructose 1-phosphate <=> Glycerone phosphate. D-Fructose 1-phosphate <=> Glycerone phosphate + D-Glyceraldehyde (R02568, EC 4.1.2.13). Catalysed by fructose-bisphosphate aldolase, class II: fba.
  beta-D-Glucose <=> beta-D-Glucose 6-phosphate. ATP + beta-D-Glucose <=> ADP + beta-D-Glucose 6-phosphate (R01600, EC 2.7.1.2). Catalysed by glucokinase: glk.
  CTP <=> CMP. CTP + H2O <=> CMP + Diphosphate (R00515, EC 3.6.1.9, 3.6.1.-). Catalysed by nucleoside triphosphate diphosphatase: mazG; nucleoside triphosphate pyrophosphatase: L2Y54_17685.
  CMP <=> Cytidine. CMP + H2O <=> Cytidine + Orthophosphate (R00511, EC 3.1.3.5). Catalysed by 5'/3'-nucleotidase: surE; 5'-nucleotidase / UDP-sugar diphosphatase: L2Y54_12785.
  Cytidine <=> Cytosine. Cytidine + Orthophosphate <=> Cytosine + alpha-D-Ribose 1-phosphate (R02296, EC 2.4.2.2). Catalysed by purine/pyrimidine-nucleoside phosphorylase: L2Y54_17655.
  CDP <=> CMP. ATP + CMP <=> ADP + CDP (R00512, EC 2.7.4.25). Catalysed by CMP/dCMP kinase: cmk (L2Y54_13215).
  dCTP <=> dUTP. dCTP + H2O <=> dUTP + Ammonia (R02325, EC 3.5.4.13). Catalysed by dCTP deaminase: dcd (L2Y54_15755).
  dUDP <=> dUMP. ATP + dUMP <=> ADP + dUDP (R02098, EC 2.7.4.9). Catalysed by dTMP kinase: tmk.
  dUTP <=> UTP. UTP + Formate <=> dUTP + CO2 + H2O (R11635, EC 1.1.98.6). Catalysed by ribonucleoside-triphosphate reductase (formate): L2Y54_20110.
  CTP <=> dCTP. CTP + Formate <=> dCTP + CO2 + H2O (R11636, EC 1.1.98.6). Catalysed by ribonucleoside-triphosphate reductase (formate): L2Y54_20110.
  Cadaverine <=> 5-Aminopentanal. Cadaverine + H2O + Oxygen <=> 5-Aminopentanal + Ammonia + Hydrogen peroxide (R06740, EC 1.4.3.21). Catalysed by primary-amine oxidase: L2Y54_07175.
  L-Serine <=> 5,10-Methylenetetrahydromethanopterin. L-Serine + 5,6,7,8-Tetrahydromethanopterin <=> 5,10-Methylenetetrahydromethanopterin + Glycine + H2O (R09099, EC 2.1.2.1). Catalysed by glycine hydroxymethyltransferase: L2Y54_15800.
  D-Glycerate <=> 2-Hydroxy-3-oxopropanoate. D-Glycerate + NAD+ <=> 2-Hydroxy-3-oxopropanoate + NADH + H+ (R01745, EC 1.1.1.60). Catalysed by 2-hydroxy-3-oxopropionate reductase: L2Y54_14665.
  D-Glycerate <=> 2-Hydroxy-3-oxopropanoate. D-Glycerate + NADP+ <=> 2-Hydroxy-3-oxopropanoate + NADPH + H+ (R01747, EC 1.1.1.60). Catalysed by 2-hydroxy-3-oxopropionate reductase: L2Y54_14665.
  N-Acetyl-D-glucosamine <=> N-Acetyl-alpha-D-glucosamine 1-phosphate. N-Acetyl-D-glucosamine + ATP <=> N-Acetyl-alpha-D-glucosamine 1-phosphate + ADP (R08968, EC 2.7.1.162, 2.7.1.-). Catalysed by N-acetylmuramate 1-kinase: L2Y54_01420.
  Chitobiose <=> N-Acetyl-D-glucosamine. Chitobiose + H2O <=> 2 N-Acetyl-D-glucosamine (R00022, EC 3.2.1.52). Catalysed by beta-N-acetylhexosaminidase: nagZ (L2Y54_16910).
  Uroporphyrinogen I <=> Coproporphyrinogen I. Uroporphyrinogen I <=> Coproporphyrinogen I + 4 CO2 (R04972, EC 4.1.1.37). Catalysed by uroporphyrinogen decarboxylase: hemE.
  Heme <=> Heme O. Heme + H2O + trans,trans-Farnesyl diphosphate <=> Heme O + Diphosphate (R07411, EC 2.5.1.141). Catalysed by heme o synthase: cyoE (L2Y54_00145).
  Heme O <=> Heme A. Heme O + H2O + 2 Acceptor <=> Heme A + 2 Reduced acceptor (R07412, EC 1.17.99.9). Catalysed by heme a synthase: L2Y54_00085.
  Hydroxyproline <=> L-1-Pyrroline-3-hydroxy-5-carboxylate. Hydroxyproline + NAD+ <=> L-1-Pyrroline-3-hydroxy-5-carboxylate + NADH + H+ (R03291, EC 1.5.1.2). Catalysed by pyrroline-5-carboxylate reductase: proC.
  Hydroxyproline <=> L-1-Pyrroline-3-hydroxy-5-carboxylate. Hydroxyproline + NADP+ <=> L-1-Pyrroline-3-hydroxy-5-carboxylate + NADPH + H+ (R03293, EC 1.5.1.2). Catalysed by pyrroline-5-carboxylate reductase: proC.
  alpha-D-Ribose 1-phosphate <=> D-Ribose 5-phosphate (R01057, EC 5.4.2.2). Catalysed by phosphoglucomutase: L2Y54_19330; phosphomannomutase / phosphoglucomutase: L2Y54_16870.
  UMP <=> UTP. UTP + H2O <=> UMP + Diphosphate (R00662, EC 3.6.1.9, 3.6.1.-). Catalysed by nucleoside triphosphate diphosphatase: mazG; nucleoside triphosphate pyrophosphatase: L2Y54_17685.
  UMP <=> Uridine. UMP + H2O <=> Uridine + Orthophosphate (R00963, EC 3.1.3.5). Catalysed by 5'/3'-nucleotidase: surE; 5'-nucleotidase / UDP-sugar diphosphatase: L2Y54_12785.
  UMP <=> Uracil. UMP + Diphosphate <=> Uracil + 5-Phospho-alpha-D-ribose 1-diphosphate (R00966, EC 2.4.2.9). Catalysed by pyrimidine operon attenuation protein / uracil phosphoribosyltransferase: pyrR (L2Y54_03400).
  Riboflavin <=> FMN. FMN + H2O <=> Riboflavin + Orthophosphate (R00548, EC 3.1.3.102). Catalysed by FMN hydrolase / 5-amino-6-(5-phospho-D-ribitylamino)uracil phosphatase: L2Y54_03165.
  Thiamin diphosphate <=> Thiamin monophosphate. Thiamin diphosphate + H2O <=> Thiamin monophosphate + Orthophosphate (R00615, EC 3.6.1.-). Catalysed by ribosome biogenesis GTPase / thiamine phosphate phosphatase: rsgA.
  Thiamin diphosphate <=> Thiamin triphosphate. Thiamin diphosphate + ADP <=> Thiamin triphosphate + AMP (R11319, EC 2.7.4.3). Catalysed by adenylate kinase: adk.
  Inositol 1-phosphate <=> myo-Inositol. Inositol 1-phosphate + H2O <=> myo-Inositol + Orthophosphate (R01185, EC 3.1.3.25). Catalysed by myo-inositol-1(or 4)-monophosphatase: L2Y54_08875, L2Y54_17805.
  Menaquinone <=> Menaquinol. Menaquinone + H+ + NADH <=> Menaquinol + NAD+ (R02964, EC 1.6.5.2). Catalysed by NAD(P)H dehydrogenase (quinone): L2Y54_01460; NAD(P)H dehydrogenase (quinone): wrbA (L2Y54_15085).
  2-Polyprenyl-6-methoxyphenol <=> 2-Polyprenyl-6-methoxy-1,4-benzoquinone. 2-Polyprenyl-6-methoxyphenol + Oxygen <=> 2-Polyprenyl-6-methoxy-1,4-benzoquinone + H2O (R08773, EC 1.14.13.-). Catalysed by 2-octaprenyl-6-methoxyphenol hydroxylase: ubiH.
  2-Polyprenyl-6-methoxy-1,4-benzoquinone <=> 2-Polyprenyl-3-methyl-6-methoxy-1,4-benzoquinone. 2-Polyprenyl-6-methoxy-1,4-benzoquinone + S-Adenosyl-L-methionine <=> 2-Polyprenyl-3-methyl-6-methoxy-1,4-benzoquinone + S-Adenosyl-L-homocysteine (R08774). Catalysed by demethylmenaquinone methyltransferase / 2-methoxy-6-polyprenyl-1,4-benzoquinol methylase: ubiE.
  2-Polyprenyl-3-methyl-6-methoxy-1,4-benzoquinone <=> 2-Polyprenyl-3-methyl-5-hydroxy-6-methoxy-1,4-benzoquinone. 2-Polyprenyl-3-methyl-6-methoxy-1,4-benzoquinone + Reduced acceptor + Oxygen <=> 2-Polyprenyl-3-methyl-5-hydroxy-6-methoxy-1,4-benzoquinone + Acceptor + H2O (R08775, EC 1.14.13.-). Catalysed by 3-demethoxyubiquinol 3-hydroxylase: coq7.
  meso-2,6-Diaminoheptanedioate <=> UDP-N-acetylmuramoyl-L-alanyl-gamma-D-glutamyl-meso-2,6-diaminopimelate. ATP + UDP-N-acetylmuramoyl-L-alanyl-D-glutamate + meso-2,6-Diaminoheptanedioate <=> ADP + Orthophosphate + UDP-N-acetylmuramoyl-L-alanyl-gamma-D-glutamyl-meso-2,6-diaminopimelate (R02788, EC 6.3.2.13). Catalysed by UDP-N-acetylmuramoyl-L-alanyl-D-glutamate--2,6-diaminopimelate ligase: L2Y54_09060.
  UDP-N-acetylmuramoyl-L-alanyl-gamma-D-glutamyl-meso-2,6-diaminopimelate <=> UDP-N-acetylmuramoyl-L-alanyl-D-glutamyl-6-carboxy-L-lysyl-D-alanyl-D-alanine. ATP + UDP-N-acetylmuramoyl-L-alanyl-gamma-D-glutamyl-meso-2,6-diaminopimelate + D-Alanyl-D-alanine <=> ADP + Orthophosphate + UDP-N-acetylmuramoyl-L-alanyl-D-glutamyl-6-carboxy-L-lysyl-D-alanyl-D-alanine (R04617, EC 6.3.2.10). Catalysed by UDP-N-acetylmuramoyl-tripeptide--D-alanyl-D-alanine ligase: L2Y54_09065.
  UDP-N-acetylmuramoyl-L-alanyl-D-glutamyl-6-carboxy-L-lysyl-D-alanyl-D-alanine <=> Undecaprenyl-diphospho-N-acetylmuramoyl-L-alanyl-D-glutamyl-meso-2,6-diaminopimeloyl-D-alanyl-D-alanine. UDP-N-acetylmuramoyl-L-alanyl-D-glutamyl-6-carboxy-L-lysyl-D-alanyl-D-alanine + di-trans,poly-cis-Undecaprenyl phosphate <=> UMP + Undecaprenyl-diphospho-N-acetylmuramoyl-L-alanyl-D-glutamyl-meso-2,6-diaminopimeloyl-D-alanyl-D-alanine (R05630, EC 2.7.8.13). Catalysed by phospho-N-acetylmuramoyl-pentapeptide-transferase: mraY (L2Y54_09070).
  Undecaprenyl-diphospho-N-acetylmuramoyl-L-alanyl-D-glutamyl-meso-2,6-diaminopimeloyl-D-alanyl-D-alanine <=> Undecaprenyl-diphospho-N-acetylmuramoyl-(N-acetylglucosamine)-L-alanyl-D-glutamyl-meso-2,6-diaminopimeloyl-D-alanyl-D-alanine. Undecaprenyl-diphospho-N-acetylmuramoyl-L-alanyl-D-glutamyl-meso-2,6-diaminopimeloyl-D-alanyl-D-alanine + UDP-N-acetyl-alpha-D-glucosamine <=> Undecaprenyl-diphospho-N-acetylmuramoyl-(N-acetylglucosamine)-L-alanyl-D-glutamyl-meso-2,6-diaminopimeloyl-D-alanyl-D-alanine + UDP (R05032, EC 2.4.1.227). Catalysed by UDP-N-acetylglucosamine--N-acetylmuramyl-(pentapeptide) pyrophosphoryl-undecaprenol N-acetylglucosamine transferase: murG (L2Y54_09085).
  UDP-glucose <=> D-Glucose 1-phosphate. UDP-glucose + H2O <=> UMP + D-Glucose 1-phosphate (R00287, EC 3.6.1.9). Catalysed by nucleoside triphosphate diphosphatase: mazG.
  Sucrose <=> D-Fructose. Sucrose + Amylose <=> D-Fructose + Amylose (R01823, EC 2.4.1.4). Catalysed by amylosucrase: L2Y54_08590.
  O-Succinyl-L-homoserine <=> L-Homocysteine. O-Succinyl-L-homoserine + Hydrogen sulfide <=> L-Homocysteine + Succinate (R01288, EC 2.5.1.-). Catalysed by O-succinylhomoserine sulfhydrylase: L2Y54_10820.
  3-Hydroxyanthranilate <=> Cinnavalininate. 2 3-Hydroxyanthranilate + 4 Oxygen <=> Cinnavalininate + 2 Superoxide + 2 Hydrogen peroxide + 2 H+ (R02670, EC 1.11.1.21). Catalysed by catalase-peroxidase: katG.
  Nicotinate D-ribonucleotide <=> Deamino-NAD+. Deamino-NAD+ + H2O <=> AMP + Nicotinate D-ribonucleotide (R03004, EC 3.6.1.9). Catalysed by nucleoside triphosphate diphosphatase: mazG.
  Nicotinate D-ribonucleotide <=> Nicotinate D-ribonucleoside. Nicotinate D-ribonucleotide + H2O <=> Nicotinate D-ribonucleoside + Orthophosphate (R03346, EC 3.1.3.5). Catalysed by 5'/3'-nucleotidase: surE; 5'-nucleotidase / UDP-sugar diphosphatase: L2Y54_12785.
  NAD+ <=> NADP+. ATP + NAD+ <=> ADP + NADP+ (R00104, EC 2.7.1.23). Catalysed by NAD+ kinase: L2Y54_15565.
  NAD+ <=> Nicotinamide. NAD+ + Histone N6-acetyl-L-lysine + H2O <=> Nicotinamide + Histone-L-lysine + O-Acetyl-ADP-ribose + H+ (R10633, EC 2.3.1.286). Catalysed by NAD-dependent protein deacetylase/lipoamidase: cobB (L2Y54_10605).
  NAD+ <=> Nicotinamide. NAD+ + Protein N6-acetyl-L-lysine + H2O <=> Nicotinamide + Protein lysine + O-Acetyl-ADP-ribose + H+ (R10634, EC 2.3.1.286). Catalysed by NAD-dependent protein deacetylase/lipoamidase: cobB.
  NAD+ <=> NADP+. NADPH + NAD+ + H+ <=> NADP+ + NADH + H+ (R13176, EC 7.1.1.1). Catalysed by proton-translocating NAD(P)+ transhydrogenase subunit alpha: L2Y54_04490, L2Y54_04495; proton-translocating NAD(P)+ transhydrogenase subunit beta: L2Y54_04500.
  dGDP <=> dGTP. dGTP + Pyruvate <=> dGDP + Phosphoenolpyruvate (R01858, EC 2.7.1.40). Catalysed by pyruvate kinase: pyk, L2Y54_13725.
  dGDP <=> dGMP. ATP + dGMP <=> ADP + dGDP (R02090, EC 2.7.4.8). Catalysed by guanylate kinase: gmk.
  dCDP <=> dCMP. ATP + dCMP <=> ADP + dCDP (R01665, EC 2.7.4.25). Catalysed by CMP/dCMP kinase: cmk.
  L-Alanine <=> D-Alanine (R00401, EC 5.1.1.1). Catalysed by alanine racemase: alr (L2Y54_16085).
  Indole <=> L-Tryptophan. L-Serine + Indole <=> L-Tryptophan + H2O (R00674, EC 4.2.1.20). Catalysed by tryptophan synthase alpha chain: trpA; tryptophan synthase beta chain: trpB; tryptophan synthase beta chain: L2Y54_15835.
